One subsystem of EMBL GEMs Comamonas testosteroni TK102, a genome-scale metabolic model of Comamonas testosteroni TK102: 10 reactions and 9 genes.
The model file names no subsystems; reactions are grouped by the subsystem or pathway that their identifiers have in BiGG, VMH, KEGG or MetaCyc, so a group may be only a fragment of its pathway.

reaction | equation | compartment | EC | gene rule | PMID
6-phosphogluconate dehydratase | 6-Phospho-D-gluconate => 2-Dehydro-3-deoxy-D-gluconate 6-phosphate + H2O | cytosol | 4.2.1.12 | WP_043374219.1 | -
2-dehydro-3-deoxy-phosphogluconate aldolase | 2-Dehydro-3-deoxy-D-gluconate 6-phosphate => Glyceraldehyde 3-phosphate + Pyruvate | cytosol | 4.1.2.55 | WP_043374221.1 | -
Transaldolase | Glyceraldehyde 3-phosphate + Sedoheptulose 7-phosphate <=> D-Erythrose 4-phosphate + D-Fructose 6-phosphate | cytosol | 2.2.1.2 | WP_003058705.1 | -
Sedoheptulose 1,7-bisphosphate D-glyceraldehyde-3-phosphate-lyase | Sedoheptulose 1,7-bisphosphate <=> Dihydroxyacetone phosphate + D-Erythrose 4-phosphate | cytosol | 4.1.2.13 | WP_003060402.1 | -
Transketolase | D-Erythrose 4-phosphate + D-Xylulose 5-phosphate <=> D-Fructose 6-phosphate + Glyceraldehyde 3-phosphate | cytosol | 2.2.1.1 | WP_043375765.1 | -
Transketolase | Alpha-D-Ribose 5-phosphate + D-Xylulose 5-phosphate <=> Glyceraldehyde 3-phosphate + Sedoheptulose 7-phosphate | cytosol | 2.2.1.1 | WP_043375765.1 | -
Phosphofructokinase (s7p) | ATP + Sedoheptulose 7-phosphate => ADP + H+ + Sedoheptulose 1,7-bisphosphate | cytosol | 2.7.1.11 | WP_003057959.1 | -
Glucose 6 phosphate isomerase | D-Glucose 6-phosphate <=> Beta D glucose 6 phosphate | cytosol | 5.3.1.9 | WP_043370879.1 | -
Ribose-5-phosphate isomerase | Alpha-D-Ribose 5-phosphate <=> D-Ribulose 5-phosphate | cytosol | 5.3.1.6 | rpiA [WP_012838302_1] | -
Ribulose 5-phosphate 3-epimerase | D-Ribulose 5-phosphate <=> D-Xylulose 5-phosphate | cytosol | 5.1.3.1 | WP_043375580.1 | -

Subsystem: Pentose phosphate pathway